One subsystem of AGORA2 Clostridium clostridioforme 90A7, a genome-scale metabolic model of Clostridium clostridioforme 90A7, version 2.01: 3 reactions and 4 genes.

1. galactarate dehydratase, EC 4.2.1.42
   D-Galactarate => 5-Dehydro-4-deoxy-D-glucarate + Water  (cytosol)
   Genes: HMPREF1082_RS02025 or WP_002568333.1

2. 5-Dehydro-4-deoxy-D-glucarate hydro-lyase (decarboxylating), irreversible
   5-Dehydro-4-deoxy-D-glucarate + proton => 2,5-Dioxopentanoate + Carbon dioxide + Water  (cytosol)
   Genes: WP_002589449.1

3. L-Gulono-1,4-lactone lactonohydrolase
   L-gulono-1,4-lactone + Water <=> L-gulonate + proton  (cytosol)
   Genes: WP_002589274.1

Genes: WP_002589449.1, HMPREF1082_RS02025, WP_002568333.1, WP_002589274.1

Subsystem: Ascorbate and aldarate metabolism